Tryptophan metabolism in Bifidobacterium longum longum BBMN68
Subsystem of AGORA 1.03 Bifidobacterium longum longum BBMN68, a genome-scale metabolic model of Bifidobacterium longum longum BBMN68. It holds 9 reactions and 9 genes.

1. anthranilate synthase (ANS), EC 4.1.3.27
   chorismate + L-glutamine → anthranilate + L-glutamate(1-) + H+ + pyruvate  (cytosol)
   Genes: 890402.8.peg.1066 and 890402.8.peg.1364 and 890402.8.peg.392

2. anthranilate phosphoribosyltransferase (ANPRT), EC 2.4.2.18
   anthranilate + 5-Phospho-alpha-D-ribose 1-diphosphate → Diphosphate + N-(5-Phospho-D-ribosyl)anthranilate  (cytosol)
   Genes: 890402.8.peg.322

3. phosphoribosylanthranilate isomerase (PRAI), EC 5.3.1.24
   N-(5-Phospho-D-ribosyl)anthranilate ⇌ 1-(2-Carboxyphenylamino)-1-deoxy-D-ribulose 5-phosphate  (cytosol)
   Genes: 890402.3.peg.1867 or 890402.8.peg.192

4. indole-3-glycerol-phosphate synthase (IGPS), EC 4.1.1.48
   1-(2-Carboxyphenylamino)-1-deoxy-D-ribulose 5-phosphate + H+ → C-(3-Indolyl)-glycerol 3-phosphate + CO2 + H2O  (cytosol)
   Genes: 890402.8.peg.483

5. tryptophan synthase (indoleglycerol phosphate) (TRPS1), EC 4.2.1.20
   C-(3-Indolyl)-glycerol 3-phosphate + L-serine → Glyceraldehyde 3-phosphate + H2O + L-tryptophan  (cytosol)
   Genes: 890402.8.peg.482 and 890402.8.peg.483

6. tryptophan transaminase (TRPTA), EC 2.6.1.27
   2-Oxoglutarate + L-tryptophan ⇌ L-glutamate(1-) + Indolepyruvate  (cytosol)
   Genes: 890402.3.peg.191

7. tryptophan synthase (indoleglycerol phosphate) (TRPS3), EC 4.1.2.8, 4.2.1.20
   C-(3-Indolyl)-glycerol 3-phosphate → Glyceraldehyde 3-phosphate + Indole  (cytosol)
   Genes: 890402.8.peg.482 and 890402.8.peg.483

8. tryptophan synthase (indole) (TRPS2), EC 4.2.1.122, 4.2.1.20
   Indole + L-serine → H2O + L-tryptophan  (cytosol)
   Genes: 890402.8.peg.482 and 890402.8.peg.483

9. anthranilate synthase 2 (ANS2), EC 4.1.3.27
   chorismate + Ammonium → anthranilate + H2O + H+ + pyruvate  (cytosol)
   Genes: 890402.8.peg.1066 and 890402.8.peg.1364 and 890402.8.peg.392

Genes: 890402.8.peg.322, 890402.8.peg.1066, 890402.8.peg.1364, 890402.8.peg.392, 890402.8.peg.483, 890402.3.peg.1867, 890402.8.peg.192, 890402.8.peg.482, 890402.3.peg.191